One subsystem of filtered-Reactions.tbl (DriesClose/Validation-PaRMMoSaHN), a genome-scale metabolic model of an organism or community that the file does not name: 7 reactions and 7 genes.

reaction | equation | compartment | EC | gene rule | PMID
ATP:L-aspartate 4-phosphotransferase | ATP + L-Aspartate <=> ADP + 4-Phospho-L-aspartate | cytosol | 2.7.2.4 | BPNJPA_10380 | -
L-Aspartate-4-semialdehyde:NADP+ oxidoreductase (phosphorylating) | Phosphate + NADP + L-Aspartate4-semialdehyde <=> H+ + NADPH + 4-Phospho-L-aspartate | cytosol | 1.2.1.11 | BPNJPA_05035 | -
L-Aspartate-4-semialdehyde hydro-lyase (adding pyruvate and cyclizing) | Pyruvate + L-Aspartate4-semialdehyde => H+ + H2O + (2S,4S)-4-Hydroxy-2,3,4,5-tetrahydrodipicolinate | cytosol | 4.3.3.7, 4.2.1.52 | BPNJPA_10430 | -
2,3,4,5-Tetrahydrodipicolinate:NAD+ oxidoreductase | H+ + NADH + (2S,4S)-4-Hydroxy-2,3,4,5-tetrahydrodipicolinate => H2O + NAD + tetrahydrodipicolinate | cytosol | 1.17.1.8, 1.3.1.26 | BPNJPA_10425 | -
2,3,4,5-Tetrahydrodipicolinate:NADP+ oxidoreductase | H+ + NADPH + (2S,4S)-4-Hydroxy-2,3,4,5-tetrahydrodipicolinate => H2O + NADP + tetrahydrodipicolinate | cytosol | 1.17.1.8, 1.3.1.26 | BPNJPA_10425 | -
LL-2,6-Diaminoheptanedioate 2-epimerase | LL-2,6-Diaminopimelate <=> meso-2,6-Diaminopimelate | cytosol | 5.1.1.7 | BPNJPA_10590 or BPNJPA_13435 | -
N-Succinyl-L-2,6-diaminoheptanedioate:2-oxoglutarate amino-transferase | 2-Oxoglutarate + N-Succinyl-L-2,6-diaminopimelate <=> L-Glutamate + N-Succinyl-L-2-amino-6-oxopimelate | cytosol | 2.6.1.17 | BPNJPA_09905 | -

Genes: BPNJPA_10380, BPNJPA_05035, BPNJPA_10430, BPNJPA_10590, BPNJPA_13435, BPNJPA_10425, BPNJPA_09905

Subsystem: L-lysine biosynthesis I